Xylene degradation - Rhodopseudomonas sp. P2A-2r
KEGG pathway rhor00622
Organism: Rhodopseudomonas sp. P2A-2r (Prokaryotes > Bacteria > Alphaproteobacteria > Rhodopseudomonas)
Genes are placed on KEGG's reference pathway by orthology. The organism may not use every step.
Only part of this genome's gene assignments is listed here.
Class: Metabolism > Xenobiotics biodegradation and metabolism

Reactions
  4-Methylcatechol => 2-Hydroxy-5-methyl-cis,cis-muconic semialdehyde. 4-Methylcatechol + Oxygen <=> 2-Hydroxy-5-methyl-cis,cis-muconic semialdehyde (R05295, EC 1.13.11.2). Catalysed by catechol 2,3-dioxygenase: ONR75_02810.
  2-Hydroxy-5-methyl-cis,cis-muconate <=> 2-Oxo-5-methyl-cis-muconate (R05389, EC 5.3.2.6). Catalysed by 4-oxalocrotonate tautomerase: ONR75_10305, ONR75_26235.
  2,3-Dihydroxytoluene => 2-Hydroxy-6-keto-2,4-heptadienoate. 2,3-Dihydroxytoluene + Oxygen <=> 2-Hydroxy-6-keto-2,4-heptadienoate (R04089, EC 1.13.11.2). Catalysed by catechol 2,3-dioxygenase: ONR75_02810.
